One subsystem of Alcanivorax-pacificus (paromita98/RECONSTRUCTION-OF-GENOME-SCALE-METABOLIC-MODEL), a genome-scale metabolic model of Isoalcanivorax pacificus: 3 reactions and 4 genes.

1. malonyl-CoA carboxy-lyase (acetyl-CoA-forming), EC 4.1.1.9
   H+ + Malonyl-CoA -> CO2 + Acetyl-CoA  (cytosol)
   Genes: NZ_CP004387_1_1880070_1881305

2. Methylmalonyl-CoA carboxy-lyase, EC 4.1.1.9
   Methylmalonyl-CoA -> CO2 + Propionyl-CoA  (cytosol)
   Genes: NZ_CP004387_1_1880070_1881305

3. methylmalonyl-CoA carboxy-lyase, EC 4.1.1.41, 4.1.1.9, 4.1.1.M5
   H+ + L-methylmalonyl-CoA -> CO2 + Propionyl-CoA  (cytosol)
   Genes: NZ_CP004387_1_1575072_1576352 and (NZ_CP004387_1_1880070_1881305 or NZ_CP004387_1_1926837_1925233 or NZ_CP004387_1_2286359_2287972)

Subsystem: curacin A biosynthesis